# Cardiolipin Biosynthesis CL(i-12:0/a-21:0/a-15:0/i-14:0) (SMP0050458, PW051366)

Organism: Homo sapiens
Category: Disease

## Description
Cardiolipin (CL) is an important component of the inner mitochondrial membrane where it constitutes about 20% of the total lipid composition. It is essential for the optimal function of numerous enzymes that are involved in mitochondrial energy metabolism. (Wikipedia) Cardiolipin biosynthesis occurs mainly in the mitochondria, but there also exists an alternative synthesis route for CDP-diacylglycerol that takes place in the endoplasmic reticulum. This second route may supplement this pathway. All membrane-localized enzymes are coloured dark green in the image. First, dihydroxyacetone phosphate (or glycerone phosphate) from glycolysis is used by the cytosolic enzyme glycerol-3-phosphate dehydrogenase [NAD(+)] to synthesize sn-glycerol 3-phosphate. Second, the mitochondrial outer membrane enzyme glycerol-3-phosphate acyltransferase esterifies an acyl-group to the sn-1 position of sn-glycerol 3-phosphate to form 1-acyl-sn-glycerol 3-phosphate (lysophosphatidic acid or LPA). Third, the enzyme 1-acyl-sn-glycerol-3-phosphate acyltransferase converts LPA into phosphatidic acid (PA or 1,2-diacyl-sn-glycerol 3-phosphate) by esterifying an acyl-group to the sn-2 position of the glycerol backbone. PA is then transferred to the inner mitochondrial membrane to continue cardiolipin synthesis. Fourth, magnesium-dependent phosphatidate cytidylyltransferase catalyzes the conversion of PA into CDP-diacylglycerol. Fifth, CDP-diacylglycerol--glycerol-3-phosphate 3-phosphatidyltransferase synthesizes phosphatidylglycerophosphate (PGP). Sixth, phosphatidylglycerophosphatase and protein-tyrosine phosphatase dephosphorylates PGP to form phosphatidylglycerol (PG). Last, cardiolipin synthase catalyzes the synthesis of cardiolipin by transferring a phosphatidyl group from a second CDP-diacylglycerol to PG. It requires a divalent metal cation cofactor. Newly synthesized cardiolipins undergo remodeling, a process carried out by the enzyme tafazzin. A mutated tafazzin gene disrupts this post-synthetic remodeling and causes Barth syndrome (BTHS), an X-linked human disease (PMID: 16973164). BTHS patients seem to lack acyl specificity and consequently, many potential cardiolipin species can exist (PMID: 16226238).

## Reactions
1. NADH + Dihydroxyacetone phosphate + Hydrogen Ion => NAD + Glycerol 3-phosphate; catalysed by Glycerol-3-phosphate dehydrogenase [NAD(+)], cytoplasmic (GPD1)
2. Isododecanoyl-CoA + Glycerol 3-phosphate => Coenzyme A + LPA(i-12:0/0:0); catalysed by Glycerol-3-phosphate acyltransferase 1, mitochondrial (GPAM)
3. LPA(i-12:0/0:0) + Anteisoheneicosanoyl-CoA => Coenzyme A + PA(i-12:0/a-21:0); catalysed by 1-acyl-sn-glycerol-3-phosphate acyltransferase epsilon (AGPAT5)
4. Cytidine triphosphate + PA(i-12:0/a-21:0) => CDP-DG(i-12:0/a-21:0) + Pyrophosphate; catalysed by Phosphatidate cytidylyltransferase 2 (CDS2); EC 2.7.7.41
5. CDP-DG(i-12:0/a-21:0) + Glycerol 3-phosphate => Cytidine monophosphate + PGP(i-12:0/a-21:0); catalysed by CDP-diacylglycerol--glycerol-3-phosphate 3-phosphatidyltransferase, mitochondrial (PGS1); EC 2.7.8.5
6. Water + PGP(i-12:0/a-21:0) => Phosphate + PG(i-12:0/a-21:0); catalysed by Phosphatidylglycerophosphatase and protein-tyrosine phosphatase 1 (PTPMT1)
7. CDP-DG(a-15:0/i-14:0) + PG(i-12:0/a-21:0) => Cytidine monophosphate + CL(i-12:0/a-21:0/a-15:0/i-14:0); catalysed by Cardiolipin synthase (CRLS1)

## Linked pathways
Glycolysis via Dihydroxyacetone phosphate

## Proteins
Phosphatidate cytidylyltransferase 2 (CDS2, O95674); Cardiolipin synthase (CRLS1, Q9UJA2); CDP-diacylglycerol--glycerol-3-phosphate 3-phosphatidyltransferase, mitochondrial (PGS1, Q32NB8); Glycerol-3-phosphate acyltransferase 1, mitochondrial (GPAM, Q9HCL2); Glycerol-3-phosphate dehydrogenase [NAD(+)], cytoplasmic (GPD1, P21695); Phosphatidylglycerophosphatase and protein-tyrosine phosphatase 1 (PTPMT1, Q8WUK0); 1-acyl-sn-glycerol-3-phosphate acyltransferase epsilon (AGPAT5, Q9NUQ2)

## Metabolites
Anteisoheneicosanoyl-CoA; CDP-DG(a-15:0/i-14:0); CDP-DG(i-12:0/a-21:0); CL(i-12:0/a-21:0/a-15:0/i-14:0); Coenzyme A; Cytidine monophosphate; Cytidine triphosphate; Dihydroxyacetone phosphate; Glycerol 3-phosphate; Hydrogen Ion; Isododecanoyl-CoA; LPA(i-12:0/0:0); NAD; NADH; PA(i-12:0/a-21:0); PG(i-12:0/a-21:0); PGP(i-12:0/a-21:0); Phosphate; Pyrophosphate; Water

## References
PMID 16678169, PMID 21173190, PMID 22409430, PMID 18238778, PMID 16460752, PMID 24549054, PMID 7772607, PMID 14702039, PMID 17974005